A KEGG organism pathway
Organism: Burkholderia sp. HB1 (Prokaryotes > Bacteria > Betaproteobacteria > Burkholderia)
Projected from a reference pathway through KEGG orthologs, so not all of it need apply to this organism.

Reaction sequence 1 (genes listed for only part of it):
(1) Pyruvate => (R)-2-Methylmalate. Reaction R07399. No gene is listed for this step.
(2) (R)-2-Methylmalate <=> 2-Methylmaleate. (R)-2-Methylmalate <=> 2-Methylmaleate + H2O (R03896, EC 4.2.1.35). Catalysed by 3-isopropylmalate/(R)-2-methylmalate dehydratase large subunit: AC233_03095, AC233_12325, AC233_25460; 3-isopropylmalate/(R)-2-methylmalate dehydratase small subunit: AC233_03100, AC233_25450.
(3) 2-Methylmaleate <=> D-erythro-3-Methylmalate. 2-Methylmaleate + H2O <=> D-erythro-3-Methylmalate (R03898, EC 4.2.1.35). Catalysed by 3-isopropylmalate/(R)-2-methylmalate dehydratase large subunit: AC233_03095, AC233_12325, AC233_25460; 3-isopropylmalate/(R)-2-methylmalate dehydratase small subunit: AC233_03100, AC233_25450.
(4) D-erythro-3-Methylmalate <=> 2-Oxobutanoate. 2-Oxobutanoate + CO2 + NADH + H+ <=> D-erythro-3-Methylmalate + NAD+ (R00994, EC 1.1.1.85). Catalysed by 3-isopropylmalate dehydrogenase: AC233_25445.

Further reactions:
* Pyruvate => Parapyruvate. Parapyruvate <=> 2 Pyruvate (R00008, EC 4.1.3.17). Catalysed by 4-hydroxy-4-methyl-2-oxoglutarate aldolase: AC233_22915.
* Pyruvate => (S)-2-Acetolactate. (S)-2-Acetolactate + CO2 <=> 2 Pyruvate (R00226, EC 2.2.1.6). Catalysed by acetolactate synthase I/II/III large subunit: AC233_04640, AC233_05300, AC233_10275, AC233_17590, AC233_20820, AC233_26405, AC233_32585; acetolactate synthase I/III small subunit: AC233_05305.
* Itaconate <=> Itaconyl-CoA. ATP + Itaconate + CoA <=> ADP + Orthophosphate + Itaconyl-CoA (R02404, EC 6.2.1.5). Catalysed by succinyl-CoA synthetase alpha subunit: AC233_14955; succinyl-CoA synthetase beta subunit: sucC (AC233_14960).

This pathway is C5-Branched dibasic acid metabolism - Burkholderia sp. HB1.
KEGG pathway buq00660
Class: Metabolism > Carbohydrate metabolism
